glycolysis III (from glucose) in an organism or community that the file does not name
Subsystem of bin_067 (David-Lee86/min-com-choc), a genome-scale metabolic model of an organism or community that the file does not name. It holds 11 reactions and 18 genes.

1. 2-Phospho-D-glycerate 2,3-phosphomutase (RXN-15513)
   2-phospho-D-glycerate <-> 3-phospho-D-glycerate  (cytosol)
   Genes: (bin_067_contig45_18184_18858_+) or (bin_067_contig8_195339_195515_-) or (bin_067_contig8_206125_206811_-)

2. phosphoglycerate mutase (3PGAREARR-RXN)
   2-phospho-D-glycerate <-> 3-phospho-D-glycerate  (cytosol)
   Genes: (bin_067_contig8_195339_195515_-) or (bin_067_contig8_206125_206811_-)

3. ATP:3-phospho-D-glycerate 1-phosphotransferase (PHOSGLYPHOS-RXN)
   3-phospho-D-glycerate + ATP <-> 3-phospho-D-glyceroyl phosphate + ADP  (cytosol)
   Genes: bin_067_contig45_105673_106863_+

4. D-Glyceraldehyde-3-phosphate:NAD+ oxidoreductase(phosphorylating) (GAPOXNPHOSPHN-RXN)
   D-glyceraldehyde 3-phosphate + phosphate + NAD+ <-> H+ + 3-phospho-D-glyceroyl phosphate + NADH  (cytosol)
   Genes: (bin_067_contig45_104560_105573_+) or (bin_067_contig4_386725_387252_+) or (bin_067_contig4_386252_386605_+)

5. beta-D-Glucose 6-phosphate ketol-isomerase (PGLUCISOM-RXN)
   α-D-glucose 6-phosphate <-> β-D-fructofuranose 6-phosphate  (cytosol)
   Genes: (bin_067_contig49_60484_60810_-) or (bin_067_contig49_59528_60232_-)

6. 6-phosphofructokinase (6PFRUCTPHOS-RXN)
   ATP + β-D-fructofuranose 6-phosphate -> H+ + ADP + β-D-fructofuranose 1,6-bisphosphate  (cytosol)
   Genes: bin_067_contig4_317342_318304_+

7. 1,6-Diphosphofructose aldolase (F16ALDOLASE-RXN)
   β-D-fructofuranose 1,6-bisphosphate <-> glycerone phosphate + D-glyceraldehyde 3-phosphate  (cytosol)
   Genes: (bin_067_contig8_186184_186990_-) or (bin_067_contig49_73022_73882_-)

8. D-Glyceraldehyde-3-phosphate ketol-isomerase (TRIOSEPISOMERIZATION-RXN)
   D-glyceraldehyde 3-phosphate <-> glycerone phosphate  (cytosol)
   Genes: bin_067_contig45_106898_107653_+

9. 2-Phospho-D-glycerate hydro-lyase (2PGADEHYDRAT-RXN)
   2-phospho-D-glycerate <-> phosphoenolpyruvate + H2O  (cytosol)
   Genes: bin_067_contig45_107759_109084_+

10. ATP:pyruvate O2-phosphotransferase (PEPDEPHOS-RXN)
   H+ + phosphoenolpyruvate + ADP -> pyruvate + ATP  (cytosol)
   Genes: bin_067_contig4_318376_320136_+

11. ATP:D-glucose 6-phosphotransferase (GLUCOKIN-RXN)
   D-glucopyranose + ATP -> D-glucopyranose 6-phosphate + ADP + H+  (cytosol)
   Genes: (bin_067_contig8_113311_113643_-) or (bin_067_contig4_646975_647664_-) or (bin_067_contig8_112771_113232_-)

Genes: bin_067_contig45_18184_18858_+, bin_067_contig8_195339_195515_-, bin_067_contig8_206125_206811_-, bin_067_contig45_104560_105573_+, bin_067_contig4_386725_387252_+, bin_067_contig4_386252_386605_+, bin_067_contig4_318376_320136_+, bin_067_contig4_317342_318304_+, bin_067_contig8_186184_186990_-, bin_067_contig49_73022_73882_-, bin_067_contig49_60484_60810_-, bin_067_contig49_59528_60232_-, bin_067_contig45_107759_109084_+, bin_067_contig45_106898_107653_+, bin_067_contig45_105673_106863_+, bin_067_contig8_113311_113643_-, bin_067_contig4_646975_647664_-, bin_067_contig8_112771_113232_-